# Cardiolipin Biosynthesis CL(i-14:0/i-12:0/a-25:0/i-15:0) (SMP0061746, PW062698)

Organism: Homo sapiens
Category: Disease

## Summary
Cardiolipin (CL) is an important component of the inner mitochondrial membrane where it constitutes about 20% of the total lipid composition. It is essential for the optimal function of numerous enzymes that are involved in mitochondrial energy metabolism. (Wikipedia) Cardiolipin biosynthesis occurs mainly in the mitochondria, but there also exists an alternative synthesis route for CDP-diacylglycerol that takes place in the endoplasmic reticulum. This second route may supplement this pathway. All membrane-localized enzymes are coloured dark green in the image. First, dihydroxyacetone phosphate (or glycerone phosphate) from glycolysis is used by the cytosolic enzyme glycerol-3-phosphate dehydrogenase [NAD(+)] to synthesize sn-glycerol 3-phosphate. Second, the mitochondrial outer membrane enzyme glycerol-3-phosphate acyltransferase esterifies an acyl-group to the sn-1 position of sn-glycerol 3-phosphate to form 1-acyl-sn-glycerol 3-phosphate (lysophosphatidic acid or LPA). Third, the enzyme 1-acyl-sn-glycerol-3-phosphate acyltransferase converts LPA into phosphatidic acid (PA or 1,2-diacyl-sn-glycerol 3-phosphate) by esterifying an acyl-group to the sn-2 position of the glycerol backbone. PA is then transferred to the inner mitochondrial membrane to continue cardiolipin synthesis. Fourth, magnesium-dependent phosphatidate cytidylyltransferase catalyzes the conversion of PA into CDP-diacylglycerol. Fifth, CDP-diacylglycerol--glycerol-3-phosphate 3-phosphatidyltransferase synthesizes phosphatidylglycerophosphate (PGP). Sixth, phosphatidylglycerophosphatase and protein-tyrosine phosphatase dephosphorylates PGP to form phosphatidylglycerol (PG). Last, cardiolipin synthase catalyzes the synthesis of cardiolipin by transferring a phosphatidyl group from a second CDP-diacylglycerol to PG. It requires a divalent metal cation cofactor. Newly synthesized cardiolipins undergo remodeling, a process carried out by the enzyme tafazzin. A mutated tafazzin gene disrupts this post-synthetic remodeling and causes Barth syndrome (BTHS), an X-linked human disease (PMID: 16973164). BTHS patients seem to lack acyl specificity and consequently, many potential cardiolipin species can exist (PMID: 16226238).

## Reactions and transport
1. NADH + Dihydroxyacetone phosphate + Hydrogen Ion => NAD + Glycerol 3-phosphate; catalysed by Glycerol-3-phosphate dehydrogenase [NAD(+)], cytoplasmic (GPD1)
2. Isotetradecanoyl-CoA + Glycerol 3-phosphate => Coenzyme A + LPA(i-14:0/0:0); catalysed by Glycerol-3-phosphate acyltransferase 1, mitochondrial (GPAM)
3. LPA(i-14:0/0:0) + Isododecanoyl-CoA => Coenzyme A + PA(i-14:0/i-12:0); catalysed by 1-acyl-sn-glycerol-3-phosphate acyltransferase epsilon (AGPAT5)
4. PA(i-14:0/i-12:0) + Cytidine triphosphate => CDP-DG(i-14:0/i-12:0) + Pyrophosphate; catalysed by Phosphatidate cytidylyltransferase 2 (CDS2); EC 2.7.7.41
5. CDP-DG(i-14:0/i-12:0) + Glycerol 3-phosphate => Cytidine monophosphate + PGP(i-14:0/i-12:0); catalysed by CDP-diacylglycerol--glycerol-3-phosphate 3-phosphatidyltransferase, mitochondrial (PGS1); EC 2.7.8.5
6. Water + PGP(i-14:0/i-12:0) => PG(i-14:0/i-12:0) + Phosphate; catalysed by Phosphatidylglycerophosphatase and protein-tyrosine phosphatase 1 (PTPMT1)
7. PG(i-14:0/i-12:0) + CDP-DG(a-25:0/i-15:0) => Cytidine monophosphate + CL(i-14:0/i-12:0/a-25:0/i-15:0); catalysed by Cardiolipin synthase (CRLS1)

## Linked pathways
Glycolysis via Dihydroxyacetone phosphate

## Proteins
Phosphatidate cytidylyltransferase 2 (CDS2, O95674); Cardiolipin synthase (CRLS1, Q9UJA2); CDP-diacylglycerol--glycerol-3-phosphate 3-phosphatidyltransferase, mitochondrial (PGS1, Q32NB8); Glycerol-3-phosphate acyltransferase 1, mitochondrial (GPAM, Q9HCL2); Glycerol-3-phosphate dehydrogenase [NAD(+)], cytoplasmic (GPD1, P21695); Phosphatidylglycerophosphatase and protein-tyrosine phosphatase 1 (PTPMT1, Q8WUK0); 1-acyl-sn-glycerol-3-phosphate acyltransferase epsilon (AGPAT5, Q9NUQ2)

## Metabolites
CDP-DG(a-25:0/i-15:0); CDP-DG(i-14:0/i-12:0); CL(i-14:0/i-12:0/a-25:0/i-15:0); Coenzyme A; Cytidine monophosphate; Cytidine triphosphate; Dihydroxyacetone phosphate; Glycerol 3-phosphate; Hydrogen Ion; Isododecanoyl-CoA; Isotetradecanoyl-CoA; LPA(i-14:0/0:0); NAD; NADH; PA(i-14:0/i-12:0); PG(i-14:0/i-12:0); PGP(i-14:0/i-12:0); Phosphate; Pyrophosphate; Water

## References
PMID 16678169, PMID 21173190, PMID 22409430, PMID 18238778, PMID 16460752, PMID 24549054, PMID 7772607, PMID 14702039, PMID 17974005